Degradation of aromatic compounds - Sphingopyxis terrae subsp. terrae
KEGG pathway ster01220
Organism: Sphingopyxis terrae subsp. terrae (Prokaryotes > Bacteria > Alphaproteobacteria > Sphingopyxis)
Genes are placed on KEGG's reference pathway by orthology. The organism may not use every step.
Class: Pathway map

Catechol meta-cleavage, catechol => acetyl-CoA / 4-methylcatechol => propanoyl-CoA (module M00569, partly present)
1) Catechol => 2-Hydroxymuconate semialdehyde. Reaction R00816. No gene is listed for this step.
2) 2-Hydroxymuconate semialdehyde => 2-Hydroxymuconate. 2-Hydroxymuconate semialdehyde + NAD+ + H2O <=> 2-Hydroxymuconate + NADH + H+ (R02762, EC 1.2.1.85). Catalysed by aminomuconate-semialdehyde/2-hydroxymuconate-6-semialdehyde dehydrogenase: AOA14_03900.
3) 2-Hydroxymuconate <=> gamma-Oxalocrotonate (R03966, EC 5.3.2.6). Catalysed by 4-oxalocrotonate tautomerase: AOA14_18425.
4) gamma-Oxalocrotonate => 2-Hydroxy-2,4-pentadienoate. gamma-Oxalocrotonate <=> 2-Hydroxy-2,4-pentadienoate + CO2 (R02602, EC 4.1.1.77). Catalysed by 2-oxo-3-hexenedioate decarboxylase: AOA14_03895.
5) 2-Hydroxy-2,4-pentadienoate => 4-Hydroxy-2-oxopentanoate. 2-Hydroxy-2,4-pentadienoate + H2O <=> 4-Hydroxy-2-oxopentanoate (R02601, EC 4.2.1.80). Catalysed by 2-keto-4-pentenoate hydratase: AOA14_03880, AOA14_10830, AOA14_11300.
6) 4-Hydroxy-2-oxopentanoate => Pyruvate + Acetaldehyde. Acetaldehyde + Pyruvate <=> 4-Hydroxy-2-oxopentanoate (R00750, EC 4.1.3.39). Catalysed by 4-hydroxy 2-oxovalerate aldolase: AOA14_03870.
7) Acetaldehyde => Acetyl-CoA. Acetaldehyde + CoA + NAD+ <=> Acetyl-CoA + NADH + H+ (R00228, EC 1.2.1.10). Catalysed by acetaldehyde dehydrogenase: AOA14_03875.
8) New starting compound: 4-Methylcatechol => 2-Hydroxy-5-methyl-cis,cis-muconic semialdehyde. Reaction R05295. No gene is listed for this step.
9) 2-Hydroxy-5-methyl-cis,cis-muconic semialdehyde => 2-Hydroxy-5-methyl-cis,cis-muconate. 2-Hydroxy-5-methyl-cis,cis-muconic semialdehyde + NAD+ + H2O <=> 2-Hydroxy-5-methyl-cis,cis-muconate + NADH + H+ (R05353, EC 1.2.1.85). Catalysed by aminomuconate-semialdehyde/2-hydroxymuconate-6-semialdehyde dehydrogenase: AOA14_03900.
10) 2-Hydroxy-5-methyl-cis,cis-muconate <=> 2-Oxo-5-methyl-cis-muconate (R05389, EC 5.3.2.6). Catalysed by 4-oxalocrotonate tautomerase: AOA14_18425.
11) 2-Oxo-5-methyl-cis-muconate => 2-Hydroxy-cis-hex-2,4-dienoate. 2-Oxo-5-methyl-cis-muconate <=> 2-Hydroxy-cis-hex-2,4-dienoate + CO2 (R05374, EC 4.1.1.77). Catalysed by 2-oxo-3-hexenedioate decarboxylase: AOA14_03895.
12) 2-Hydroxy-cis-hex-2,4-dienoate => 4-Hydroxy-2-oxohexanoic acid. Reaction R05864. No gene is listed for this step.
13) 4-Hydroxy-2-oxohexanoic acid => Pyruvate + Propanal. Reaction R05298. No gene is listed for this step.
14) Propanal => Propanoyl-CoA. Reaction R09097. No gene is listed for this step.

Further reactions
* trans-Cinnamate => cis-3-(3-Carboxyethenyl)-3,5-cyclohexadiene-1,2-diol. trans-Cinnamate + Oxygen + NADH + H+ <=> cis-3-(3-Carboxyethenyl)-3,5-cyclohexadiene-1,2-diol + NAD+ (R06783, EC 1.14.12.19). Catalysed by 3-phenylpropionate/trans-cinnamate dioxygenase ferredoxin reductase component: AOA14_02190.
* 2-Carboxy-2,5-dihydro-5-oxofuran-2-acetate => 2-Oxo-2,3-dihydrofuran-5-acetate. 2-Carboxy-2,5-dihydro-5-oxofuran-2-acetate <=> 2-Oxo-2,3-dihydrofuran-5-acetate + CO2 (R03470, EC 4.1.1.44). Catalysed by 4-carboxymuconolactone decarboxylase: AOA14_03415.
* epsilon-Caprolactone => 6-Hydroxyhexanoic acid. epsilon-Caprolactone + H2O <=> 6-Hydroxyhexanoic acid (R03751, EC 3.1.1.17). Catalysed by gluconolactonase: AOA14_05215, AOA14_11130.
* 2-Chloromaleylacetate => 2-Maleylacetate. 2-Chloromaleylacetate + NADH <=> 2-Maleylacetate + NAD+ + Cl- (R05355, EC 1.3.1.32). Catalysed by maleylacetate reductase: AOA14_07200.
* Phenylpropanoate => cis-3-(Carboxy-ethyl)-3,5-cyclo-hexadiene-1,2-diol. Phenylpropanoate + Oxygen + NADH + H+ <=> cis-3-(Carboxy-ethyl)-3,5-cyclo-hexadiene-1,2-diol + NAD+ (R06782, EC 1.14.12.19). Catalysed by 3-phenylpropionate/trans-cinnamate dioxygenase ferredoxin reductase component: AOA14_02190.
* 1-Hydroxymethylnaphthalene => 1-Naphthaldehyde. 1-Hydroxymethylnaphthalene + NAD+ <=> 1-Naphthaldehyde + NADH + H+ (R06917, EC 1.1.1.1). Catalysed by S-(hydroxymethyl)glutathione dehydrogenase / alcohol dehydrogenase: AOA14_04045, AOA14_09850; alcohol dehydrogenase, propanol-preferring: AOA14_07425.
* (2-Naphthyl)methanol => 2-Naphthaldehyde. (2-Naphthyl)methanol + NAD+ <=> 2-Naphthaldehyde + NADH + H+ (R06927, EC 1.1.1.1). Catalysed by S-(hydroxymethyl)glutathione dehydrogenase / alcohol dehydrogenase: AOA14_04045, AOA14_09850; alcohol dehydrogenase, propanol-preferring: AOA14_07425.
* 2-Bromomaleylacetate => 2-Maleylacetate. 2-Bromomaleylacetate + NADH + H+ <=> 2-Maleylacetate + NAD+ + Bromide (R07781, EC 1.3.1.32). Catalysed by maleylacetate reductase: AOA14_07200.
